AGORA2 Enterococcus faecalis UAA905: Reactions with no subsystem
Organism: Enterococcus faecalis UAA905
11 reactions and 10 genes.

1. ATP synthase (four protons for one ATP), EC 3.6.3.14
   ADP [cytosol] + 4 H+ [extracellular space] + phosphate [cytosol] => ATP [cytosol] + H2O [cytosol] + 3 H+ [cytosol]
   Genes: SCO_RS14165 and unknown gene and SCO_RS14145 and SCO_RS14150 and unknown gene and SCO_RS14160 and unknown gene and SCO_RS14155 and unknown gene

2. cytochrome oxidase bd (ubiquinol-8: 2 protons), EC 1.10.3.14
   2 H+ [cytosol] + 0.5 O2 [cytosol] + Ubiquinol-8 [cytosol] => H2O [cytosol] + 2 H+ [extracellular space] + Ubiquinone-8 [cytosol]
   Genes: 1157374.3.1822.peg or 1157374.3.1823.peg

3. frdo, EC 1.18.1.2
   Reduced ferredoxin + NADP+ => Oxidized ferredoxin + H+ + NADPH  (cytosol)

4. hydrogenase (ubiquinone-8: 2 protons), EC 1.12.99.6
   Hydrogen [cytosol] + 2 H+ [cytosol] + Ubiquinone-8 [cytosol] => 2 H+ [extracellular space] + Ubiquinol-8 [cytosol]
   Genes: unknown genes and SCO_RS12515 and unknown genes

5. NADH dehydrogenase (ubiquinone-8 ), EC 1.6.5.3
   H+ + NADH + Ubiquinone-8 => NAD+ + Ubiquinol-8  (cytosol)
   Genes: SCO_RS05135 or SCO_RS12485

6. cytochrome oxidase bd (menaquinol-8: 2 protons), EC 1.10.3.12
   2 H+ [cytosol] + Menaquinol 8 [cytosol] + 0.5 O2 [cytosol] => H2O [cytosol] + 2 H+ [extracellular space] + Menaquinone 8 [cytosol]
   Genes: 1157374.3.1822.peg or 1157374.3.1823.peg

7. NADH dehydrogenase (menaquinone-8 & 0 protons), EC 1.6.5.3
   H+ + Menaquinone 8 + NADH => Menaquinol 8 + NAD+  (cytosol)
   Genes: SCO_RS12485 or SCO_RS05135

8. Trimethylamine N-oxide reductase (menaquinol 8), EC 1.6.6.9
   H+ + Menaquinol 8 + Trimethylamine N-oxide => H2O + Menaquinone 8 + trimethylamine  (cytosol)

9. bio1
   0.0079397 10-Formyltetrahydrofolate + 0.0079397 2-Demethylmenaquinone 8 + 0.0079397 5-Methyltetrahydrofolate + 0.0079397 acyl carrier protein + 0.0018061 Peptidoglycan polymer (n subunits) + 0.0079397 Adenosylcobalamin + 0.0018061 Anteisoheptadecanoyllipoteichoic acid (n=24), linked, unsubstituted + 0.0018061 Anteisoheptadecanoyllipoteichoic acid (n=24), linked, N-acetyl-D-glucosamine + 0.0018061 Anteisoheptadecanoyllipoteichoic acid (n=24), linked, D-alanine substituted + 0.0018061 Anteisoheptadecanoyllipoteichoic acid (n=24), linked, glucose substituted + 0.26756 L-alanine + 0.0079397 S-Adenosyl-L-methionine + 0.1934 L-arginine + 0.14833 L-asparagine + 0.14833 L-aspartate + 41.2914 ATP + 0.0079397 calcium(2+) + 0.0079397 Chloride + 0.0085871 cardiolipin (tetraoctadecanoyl, n-C18:0) + 0.0085871 cardiolipin (14-methyl-hexadecanoyl, anteiso-C17) + 0.0085871 cardiolipin (15-methyl-hexadecanoyl, iso-C17) + 0.0079397 CoA + 0.0079397 Co2+ + 0.026124 CTP + 0.0079397 Cu2+ + 0.056954 L-cysteine + 0.016717 dATP + 0.010159 dCTP + 0.010159 dGTP + DNA replication + 0.016717 dTTP + 0.0079397 FAD + 0.0079397 Fe2+ + 0.0079397 Fe3+ + 0.261 L-glutamine + 0.261 L-glutamate + 0.40933 Glycine + 0.0018061 glycerol teichoic acid (n=45), linked, unsubstituted + 0.0018061 glycerol teichoic acid (n=45), linked, D-ala substituted + 0.0018061 glycerol teichoic acid (n=45), linked, glucose substituted + 0.0079397 Reduced glutathione + 0.042403 GTP + 41.257 H+ + 0.081948 L-histidine + 0.0018061 Isoheptadecanoyllipoteichoic acid (n=24), linked, unsubstituted + 0.0018061 Isoheptadecanoyllipoteichoic acid (n=24), linked, N-acetyl-D-glucosamine + 0.0018061 Isoheptadecanoyllipoteichoic acid (n=24), linked, D-alanine substituted + 0.0018061 Isoheptadecanoyllipoteichoic acid (n=24), linked, glucose substituted + 0.27043 L-isoleucine + 0.0079397 potassium + 0.34746 L-leucine + 0.3237 L-lysine + 0.1135 L-methionine + 0.0079397 magnesium + 0.0079397 Mn2+ + 0.0079397 Menaquinone 8 + 0.0079397 NAD+ + 0.0079397 NADP+ + 0.0085871 phosphatidylethanolamine (dioctadecanoyl, n-C18:0) + 0.0085871 Phosphatidylethanolamine (14-methyl-hexadecanoyl, anteiso-C17) + 0.0085871 Phosphatidylethanolamine (15-methyl-hexadecanoyl, iso-C17) + 0.0085871 Phosphatidylglycerol (dioctadecanoyl, n-C18:0) + 0.0085871 Phosphatidylglycerol (14-methyl-hexadecanoyl, anteiso-C17) + 0.0085871 Phosphatidylglycerol (15-methyl-hexadecanoyl, iso-C17) + 0.17619 L-phenylalanine + 0.0079397 Protoheme + 0.16103 L-proline + Protein biosynthesis + 0.0079397 Putrescine + 0.0079397 Pyridoxal 5-phosphate + 0.0079397 Ubiquinone-8 + 0.0079397 Riboflavin + RNA transcription + 0.21675 L-serine + 0.0079397 Siroheme + 0.0079397 sulfate + 0.0079397 Spermidine + 0.0018061 Stearoyllipoteichoic acid (n=24), linked, unsubstituted + 0.0018061 Stearoyllipoteichoic acid (n=24), linked, N-acetyl-D-glucosamine + 0.0018061 Stearoyllipoteichoic acid (n=24), linked, D-alanine substituted + 0.0018061 Stearoyllipoteichoic acid (n=24), linked, glucose substituted + 0.0018061 minor teichoic acid (acetylgalactosamine glucose phosphate, n=30) + 0.0079397 5,6,7,8-Tetrahydrofolate + 0.0079397 Thiamine diphosphate + 0.18684 L-threonine + 0.054496 L-tryptophan + 0.11104 L-tyrosine + 0.0018061 Undecaprenyl diphosphate + 0.028225 UTP + 0.30772 L-valine + 0.0079397 Zinc => 0.0072242 Peptidoglycan polymer (n-1 subunits) + 41.257 ADP + 0.0079397 apoprotein + Produced biomass + 0.0079397 Cobinamide + 0.0079397 5,6-Dimethylbenzimidazole + 45.354 H2O + 41.2491 phosphate + 0.1849 Diphosphate  (cytosol)

10. NADH dehydrogenase (demethylmenaquinone-8 & 0 protons), EC 1.6.5.3
   2-Demethylmenaquinone 8 + H+ + NADH => 2-Demethylmenaquinol 8 + NAD+  (cytosol)
   Genes: SCO_RS05135 or SCO_RS12485

11. Trimethylamine N-oxide reductase (demethylmenaquinol 8), EC 1.6.6.9
   2-Demethylmenaquinol 8 + H+ + Trimethylamine N-oxide => 2-Demethylmenaquinone 8 + H2O + trimethylamine  (cytosol)

Genes: SCO_RS14165, SCO_RS14145, SCO_RS14150, SCO_RS14160, SCO_RS14155, 1157374.3.1822.peg, 1157374.3.1823.peg, SCO_RS12515, SCO_RS12485, SCO_RS05135